Cardiolipin Biosynthesis CL(8:0/11:0/18:2(9Z,11Z)/i-20:0) (SMP0667738)

Organism: Rattus norvegicus
Category: Metabolite Pathway / Metabolic
Propagated by homology from SMP0226819

Summary
Cardiolipin (CL) is an important component of the inner mitochondrial membrane where it constitutes about 20% of the total lipid composition. It is essential for the optimal function of numerous enzymes that are involved in mitochondrial energy metabolism (Wikipedia). Cardiolipin biosynthesis occurs mainly in the mitochondria, but there also exists an alternative synthesis route for CDP-diacylglycerol that takes place in the endoplasmic reticulum. This second route may supplement this pathway. All membrane-localized enzymes are coloured dark green in the image. First, dihydroxyacetone phosphate (or glycerone phosphate) from glycolysis is used by the cytosolic enzyme glycerol-3-phosphate dehydrogenase [NAD(+)] to synthesize sn-glycerol 3-phosphate. Second, the mitochondrial outer membrane enzyme glycerol-3-phosphate acyltransferase esterifies an acyl-group to the sn-1 position of sn-glycerol 3-phosphate to form 1-acyl-sn-glycerol 3-phosphate (lysophosphatidic acid or LPA). Third, the enzyme 1-acyl-sn-glycerol-3-phosphate acyltransferase converts LPA into phosphatidic acid (PA or 1,2-diacyl-sn-glycerol 3-phosphate) by esterifying an acyl-group to the sn-2 position of the glycerol backbone. PA is then transferred to the inner mitochondrial membrane to continue cardiolipin synthesis. Fourth, magnesium-dependent phosphatidate cytidylyltransferase catalyzes the conversion of PA into CDP-diacylglycerol. Fifth, CDP-diacylglycerol--glycerol-3-phosphate 3-phosphatidyltransferase synthesizes phosphatidylglycerophosphate (PGP). Sixth, phosphatidylglycerophosphatase and protein-tyrosine phosphatase dephosphorylates PGP to form phosphatidylglycerol (PG). Last, cardiolipin synthase catalyzes the synthesis of cardiolipin by transferring a phosphatidyl group from a second CDP-diacylglycerol to PG. It requires a divalent metal cation cofactor.

References
PMID 15057822, PMID 22673903, PMID 15489334, PMID 15632090